Anthocyanin biosynthesis in an organism or community that the file does not name
Subsystem of Desulfitobacterium_0 (cgj-tang/MAMBO_MCMC_run), a genome-scale metabolic model of an organism or community that the file does not name. It holds 6 reactions and 2 genes.
The model file names no subsystems; reactions are grouped by the subsystem or pathway that their identifiers have in BiGG, VMH, KEGG or MetaCyc, so a group may be only a fragment of its pathway.

reaction | equation | compartment | EC | gene rule | PMID
rxn07670_c0: hydroxycinnamoyl CoA anthocyanidin 3 5 diglucoside 5 O glucoside 6 O hydroxycinnamoyltransferase | 4-Coumaroyl-CoA + Pelargonin <-> CoA + Pelargonidin 3-O-beta-D-glucoside 5-O-(6-coumaroyl-beta-D-glucoside) | cytosol_0 | 2.3.1.153 | fig|138119__SBML_DOT)SBML_DOT__peg.176 | -
rxn07721_c0: hydroxycinnamoyl CoA anthocyanidin 3 5 diglucoside 5 O glucoside 6 O hydroxycinnamoyltransferase | Caffeoyl-CoA + Cyanin <-> CoA + Cyanidin 3-glucoside 5-caffeoylglucoside | cytosol_0 | 2.3.1.153 | fig|138119__SBML_DOT)SBML_DOT__peg.176 | -
rxn07734_c0: hydroxycinnamoyl CoA anthocyanidin 3 5 diglucoside 5 O glucoside 6 O hydroxycinnamoyltransferase | Caffeoyl-CoA + Delphin <-> CoA + Delphinidin 3-glucoside 5-caffoyl-glucoside | cytosol_0 | 2.3.1.153 | fig|138119__SBML_DOT)SBML_DOT__peg.176 | -
rxn07673_c0: hydroxycinnamoyl CoA anthocyanidin 3 5 diglucoside 5 O glucoside 6 O hydroxycinnamoyltransferase | 4-Coumaroyl-CoA + Delphin <-> CoA + Delphinidin 3-O-beta-D-glucoside 5-O-(6-coumaroyl-beta-D-glucoside) | cytosol_0 | 2.3.1.153 | fig|138119__SBML_DOT)SBML_DOT__peg.176 | -
rxn07720_c0: hydroxycinnamoyl CoA anthocyanidin 3 5 diglucoside 5 O glucoside 6 O hydroxycinnamoyltransferase | Caffeoyl-CoA + Pelargonin <-> CoA + Pelargonidin 3-glucoside 5-caffeoylglucoside | cytosol_0 | 2.3.1.153 | fig|138119__SBML_DOT)SBML_DOT__peg.176 | -
rxn07672_c0: hydroxycinnamoyl CoA anthocyanidin 3 5 diglucoside 5 O glucoside 6 O hydroxycinnamoyltransferase | 4-Coumaroyl-CoA + Cyanin <-> CoA + Cyanidin 3-O-beta-D-glucoside 5-O-(6-coumaroyl-beta-D-glucoside) | cytosol_0 | 2.3.1.153 | fig|138119__SBML_DOT)SBML_DOT__peg.176 | -